Cardiolipin Biosynthesis CL(10:0/10:0/18:1(11Z)/24:1(9Z)) (SMP0002802, PW003600)

Organism: Saccharomyces cerevisiae
Category: Metabolite Pathway / Metabolic

Summary
The biosynthesis of cardiolipin (CL) begins in the endoplasmic reticulum. Glycerone phosphate interacts with an NADPH resulting in the release of NADP and glycerol 3-phosphate. Glycerol 3-phosphate reacts with glycerol-3-phosphate O-acyltransferase resulting in the release of 1-acyl-sn-glycerol 3-phosphate (lysophosphatidic acid or LysoPA). The resulting compound reacts with an acyl-CoA via lysophosphatidate acyltransferase, resulting in the release of a phosphatidic acid (PA or 1,2-diacyl-sn-glycerol 3-phosphate). Phosphatidic acid is transported to the mitochondrial outer membrane. Once in, it gets transported into the mitochondrial inner membrane. The phosphatidic acid reacts with cytidine triphosphate through a phosphatidate cytidyltransferase resulting in the release of a CDP-diacylglycerol (CDP-DG). The resulting compound reacts with a glycerol 3-phosphate through a CDP-diacylglycerol-glycerol-3-phosphate 3-phosphatidyltransferase resulting in the release of cytidine monophosphate and phosphatidylglycerophosphate (PGP). PGP reacts with phosphatidylglycerophosphatase GEP4 resulting in the release of phosphatidylglycerol (PG). PG reacts with a CDP-DG through a cardiolipin synthase resulting in the release of CL and cytidine monophosphate. Cardiolipin remodelling begins with the removal of an acyl chain to form 1-monolysocardiolipin (1-MLCL) via the lipase Cld1p. This is followed by the enzyme Taz1p transferring an acyl chain from a phospholipid (e.g. phosphatidylcholine) to reform cardiolipin.

Proteins
Glycerol-3-phosphate O-acyltransferase 2 (GPT2, P36148); Glycerol-3-phosphate O-acyltransferase 1 (SCT1, P32784); acyl-CoA:lyso-phospholipid acyltransferase (ALE1, Q08548); Probable 1-acyl-sn-glycerol-3-phosphate acyltransferase (SLC1, P33333); Lipase 4 (TGL4, P36165); Lysophosphatidic acid:oleoyl-CoA acyltransferase 1 (LOA1, Q06508); Lipase 5 (TGL5, Q12043); CDP-diacylglycerol--glycerol-3-phosphate 3-phosphatidyltransferase (PGS1, P25578); Phosphatidate cytidylyltransferase, mitochondrial (TAM41, P53230); Phosphatidylglycerophosphatase GEP4, mitochondrial (GEP4, P38812); Protein UPS1, mitochondrial (UPS1, Q05776); Mitochondrial distribution and morphology protein 34 (MDM34, P53083); Phosphatidate cytidylyltransferase (CDS1, P38221); Mitochondrial distribution and morphology protein 35 (MDM35, O60200); Maintenance of mitochondrial morphology protein 1 (MMM1, P41800); Mitochondrial distribution and morphology protein 10 (MDM10, P18409); Mitochondrial distribution and morphology protein 12 (MDM12, Q92328); Cardiolipin synthase (CMP-forming) (CRD1, Q07560); lipase Cldp1 (CENPK1137D_3078, N1P9W4); transacylase Taz1p (CENPK1137D_1833, N1NWI7)

Metabolites
(2E)-Hexadecenoyl-CoA; 1-MLCL(0:0/16:0/16:0/16:0); 1-palmitoylglycerol 3-phosphate; 2-MLCL(16:0/16:0/16:0/0:0); CDP-DG(10:0/10:0); CDP-DG(18:1(11Z)/24:1(9Z)); CL(10:0/10:0/18:1(11Z)/24:1(9Z)); Coenzyme A; Cytidine monophosphate; Cytidine triphosphate; Glycerol 3-phosphate; Glycerone phosphate; Hydrogen Ion; NADP; NADPH; PA(10:0/10:0); PG(10:0/10:0); PGP(10:0/10:0); Palmityl-CoA; Phosphate; Pyrophosphate; Water

Reactions and transport
1. Hydrogen Ion + Glycerone phosphate + NADPH => NADP + Glycerol 3-phosphate
2. (2E)-Hexadecenoyl-CoA + Glycerol 3-phosphate => Coenzyme A + 1-palmitoylglycerol 3-phosphate; catalysed by Glycerol-3-phosphate O-acyltransferase (GPT2, SCT1)
3. Palmityl-CoA + 1-palmitoylglycerol 3-phosphate => Coenzyme A + PA(10:0/10:0); catalysed by oleoyl-CoA: lysophosphatidate acyltransferase (LOA1, ALE1, TGL4, SLC1, TGL5)
4. Transport: PA(10:0/10:0) [Mitochondrial Outer Membrane] => PA(10:0/10:0) [Inner Membrane]; transporter: Ups1/Mdm35p heterodimer (UPS1, MDM35)
5. Transport: PA(10:0/10:0) [Endoplasmic Reticulum] => PA(10:0/10:0) [Mitochondrial Outer Membrane]; transporter: ERMES COMPLEX (MMM1, MDM12, MDM10, MDM34)
6. Cytidine triphosphate + Hydrogen Ion + PA(10:0/10:0) => CDP-DG(10:0/10:0) + Pyrophosphate; catalysed by Phosphatidate cytidylyltransferase (CDS1, TAM41); EC 2.7.7.41
7. CDP-DG(10:0/10:0) + Glycerol 3-phosphate => Cytidine monophosphate + PGP(10:0/10:0) + Hydrogen Ion; catalysed by CDP-diacylglycerol--glycerol-3-phosphate 3-phosphatidyltransferase (PGS1); EC 2.7.8.5
8. PGP(10:0/10:0) + Water => PG(10:0/10:0) + Phosphate; catalysed by Phosphatidylglycerophosphatase GEP4, mitochondrial (GEP4); EC 3.1.3.27
9. PG(10:0/10:0) + CDP-DG(18:1(11Z)/24:1(9Z)) => Cytidine monophosphate + Hydrogen Ion + CL(10:0/10:0/18:1(11Z)/24:1(9Z)); catalysed by Cardiolipin synthase (CMP-forming) (CRD1); EC 2.7.8.41
10. CL(10:0/10:0/18:1(11Z)/24:1(9Z)) => CL(10:0/10:0/18:1(11Z)/24:1(9Z)) (the change is not specified)
11. CL(10:0/10:0/18:1(11Z)/24:1(9Z)) => 1-MLCL(0:0/16:0/16:0/16:0); catalysed by lipase Cldp1 (CENPK1137D_3078)
12. 1-MLCL(0:0/16:0/16:0/16:0) => 2-MLCL(16:0/16:0/16:0/0:0)
13. 2-MLCL(16:0/16:0/16:0/0:0) => 2-MLCL(16:0/16:0/16:0/0:0) (the change is not specified)
14. 2-MLCL(16:0/16:0/16:0/0:0) => CL(10:0/10:0/18:1(11Z)/24:1(9Z)); catalysed by transacylase Taz1p (CENPK1137D_1833)

References
PMID 8196651, PMID 7961476, PMID 15210723, PMID 7476212, PMID 8789261, PMID 9169874, PMID 11544256, PMID 8196765, PMID 24374639, PMID 7608137, PMID 1332308, PMID 8972579, PMID 8203164